700097 (SBRG/Pseudomonas_putida_GEMs): Purine metabolism
Organism: an organism or community that the file does not name
4 reactions and 4 genes.
The model file names no subsystems; reactions are grouped by the subsystem or pathway that their identifiers have in BiGG, VMH, KEGG or MetaCyc, so a group may be only a fragment of its pathway.

1. gnnuc, EC 3.2.2.1, 3.2.2.8
   Guanosine + H2O => Guanine + D-Ribose  (cytosol)
   Genes: Nuh

2. DGTP:pyruvate 2-O-phosphotransferase, cytosol, EC 2.7.1.40
   DGDP + H+ + Phosphoenolpyruvate => DGTP + Pyruvate  (cytosol)
   Genes: PP_1362

3. Phosphoribosylaminoimidazolesuccinocarboxamide synthase,, EC 6.3.2.6
   5-amino-1-(5-phospho-D-ribosyl)imidazole-4-carboxylate + L-Aspartate + ATP => (S)-2-[5-Amino-1-(5-phospho-D-ribosyl)imidazole-4-carboxamido]succinate + ADP + H+ + Phosphate  (cytosol)
   Genes: PP_1240

4. Ureidoglycine aminohydrolase, EC 3.5.3.9
   H2O + H+ + Ureidoglycine => Ammonium + (-)-Ureidoglycolate  (mitochondrion)
   Genes: 12633_03048